One subsystem of Lactobacillus paracasei subsp. tolerans Lpl14 (Tjmoutinho/Lactobacillus), a genome-scale metabolic model of Lacticaseibacillus paracasei subsp. tolerans Lpl14: 3 reactions and 2 genes.
The model file names no subsystems; reactions are grouped by the subsystem or pathway that their identifiers have in BiGG, VMH, KEGG or MetaCyc, so a group may be only a fragment of its pathway.

1. rxn03366, EC 1.2.1.-
   H2O + NADP + 5-(2'-Formylethyl)-4,6-dihydroxypicolinate <=> NADPH + 2 H+ + 5-(2'-Carboxyethyl)-4,6-dihydroxypicolinate  (cytosol)
   Genes: 1256229_._3_._peg_._214

2. rxn03365, EC 1.2.1.-
   H2O + NAD + 5-(2'-Formylethyl)-4,6-dihydroxypicolinate <=> NADH + 2 H+ + 5-(2'-Carboxyethyl)-4,6-dihydroxypicolinate  (cytosol)
   Genes: 1256229_._3_._peg_._214

3. 2-oxoadipate dehydrogenase complex, EC 1.2.4.2, 1.8.1.4, 2.3.1.61
   NAD + CoA + H+ + 2-Oxoadipate <=> NADH + CO2 + Glutaryl-CoA  (cytosol)
   Genes: 1256229_._3_._peg_._498

Subsystem: Tryptophan metabolism